A KEGG organism pathway
Organism: Streptococcus agalactiae NGBS061 (Prokaryotes > Bacteria > Bacilli > Streptococcus)
The steps and any description are KEGG's general ones. This genome's genes are matched to them by orthology.

[Reactions]
Malonyl-CoA + Acyl-carrier protein => Malonyl-[acyl-carrier protein]. Malonyl-CoA + Acyl-carrier protein <=> CoA + Malonyl-[acyl-carrier protein] (R01626, EC 2.3.1.39). Catalysed by [acyl-carrier-protein] S-malonyltransferase: EN72_02095.
Apo-[acyl-carrier protein] => Acyl-carrier protein. CoA + Apo-[acyl-carrier protein] <=> Adenosine 3',5'-bisphosphate + Acyl-carrier protein (R01625, EC 2.7.8.7). Catalysed by holo-[acyl-carrier protein] synthase: EN72_09100.

[Other genes on the map]
EN72_00285: acyl carrier protein [K02078]
EN72_02085: acyl carrier protein [K02078]
EN72_04060: acyl carrier protein [K02078]

[Compounds on the reference map, across all species]
Acetyl-CoA; D-Glucose; Malonyl-CoA; Acyl-carrier protein; alpha,alpha-Trehalose; Malonyl-[acyl-carrier protein]; Long-chain acyl-CoA; Apo-[acyl-carrier protein]; Long-chain acyl-[acyl-carrier protein]; Very-long-chain acyl-CoA; Glucose monomycolate; Very-long-chain alpha-carboxyacyl-CoA; Long-chain 3-oxoacyl-[acyl-carrier protein]; Long-chain (3R)-3-hydroxyacyl-[acyl-carrier protein]; Long-chain trans-2-enoyl-[acyl-carrier protein]; Very-long-chain acyl-[acyl-carrier protein]; Very-long-chain 3-oxoacyl-[acyl-carrier protein]; Very-long-chain (3R)-3-hydroxyacyl-[acyl-carrier protein]; Very-long-chain trans-2-enoyl-[acyl-carrier protein]; Ultra-long-chain mono-unsaturated acyl-[acyl-carrier protein]; Ultra-long-chain mono-unsaturated 3-oxo-fatty acyl-[acyl-carrier protein]; Ultra-long-chain mono-unsaturated (3R)-3-hydroxyacyl-[acyl-carrier protein]; Ultra-long-chain mono-unsaturated trans-2-enoyl-[acyl-carrier protein]; Ultra-long-chain di-unsaturated acyl-[acyl-carrier protein]; Ultra-long-chain di-unsaturated 3-oxo-fatty acyl-[acyl-carrier protein]; Ultra-long-chain di-unsaturated (3R)-3-hydroxyacyl-[acyl-carrier protein]; Ultra-long-chain di-unsaturated trans-2-enoyl-[acyl-carrier protein]; Meromycolic acid; Meromycoloyl-[acp Pks13]; Trehalose mycolic-beta-ketoester; Trehalose monomycolate; Trehalose dimycolate; Mycolic acid; mAGP

This pathway is Mycolic acid biosynthesis - Streptococcus agalactiae NGBS061.
KEGG pathway sage00074
Class: Metabolism > Lipid metabolism

Mycolic acids are alpha-alkyl, beta-hydroxy long-chain fatty acids, which are essential components of the cell walls of mycobacteria and related bacteria such as Nocardia and Rhodococcus. The structures of mycolic acids are composed of a meromycolic chain and an alpha-branch. Functional groups and carbon chain lengths vary depending on the genus, species and strain levels of bacteria. Corynebacteria also synthesize mycolic acids, called corynomycolic acids, which are shorter and less modified than mycobacterial mycolic acids. In mycobacteria, the biosynthetic pathway starts with de novo synthesis and elongation of fatty acids by FAS I and FAS II, respectively. FAS II products undergo further elongation, desaturation and modification to produce meromycolic acids, while carboxylation of very-long-chain acyl-CoA further elongated by FAS I yields carboxyacyl-CoA (alpha-branch). Mycolic beta-ketoester formed by condensation of the activated meromycolic chain and the carboxylated acyl chain, upon reduction, leads to the mature mycolate, TMM (trehalose monomycolate). Mycolyltransferase (Ag85) then catalyzes the transfer of a mycolate from TMM to the cell wall arabinogalactan and to other TMMs to form mAGP and TDM (trehalose dimycolate), respectively.

[Related pathways]
Fatty acid biosynthesis; Starch and sucrose metabolism
